Nitrogen metabolism in Bacillus subtilis subsp. subtilis str. 168
Subsystem of iBsu1147 (felipeg210303/GEMcompare), a genome-scale metabolic model of Bacillus subtilis subsp. subtilis str. 168. It holds 7 reactions and 7 genes.
The model file names no subsystems; reactions are grouped by the subsystem or pathway that their identifiers have in BiGG, VMH, KEGG or MetaCyc, so a group may be only a fragment of its pathway.

1. Allophanate hydrolase subunit 1 (EC 3.5.1.54)|Allophanate hydrolase subunit 2 (EC 3.5.1.54)
   Urea-1-carboxylate + H2O + 3 H+ -> 2 CO2 + 2 NH3  (cytosol)
   Genes: pxpB

2. Ferredoxin-dependent glutamate synthase (EC 1.4.7.1)
   Oxidized ferredoxin + 2 L-Glutamate <-> 2-Oxoglutarate + Reduced ferredoxin + L-Glutamine + 2 H+  (cytosol)
   Genes: yerD

3. Ureidoglycolate hydrolase, EC 3.5.1.116, 3.5.3.19
   H2O + 2 H+ + (-)-Ureidoglycolate -> CO2 + Glyoxylate + 2 NH3  (cytosol)

4. Phenethylamine oxidase, EC 1.4.3.21, 1.4.3.22, 1.4.3.4
   H2O + Oxygen + Phenethylamine -> H2O2 + NH3 + Phenylacetaldehyde  (cytosol)

5. Flavohemoprotein (Hemoglobin-like protein) (Flavohemoglobin) (Nitric oxide dioxygenase) (EC 1.14.12.17)
   NADH + 2 Nitric oxide + 2 Oxygen <-> H+ + NAD+ + 2 Nitrate  (cytosol)
   Genes: hmpA

6. Flavohemoprotein (Hemoglobin-like protein) (Flavohemoglobin) (Nitric oxide dioxygenase) (EC 1.14.12.17)
   NADPH + 2 Nitric oxide + 2 Oxygen <-> H+ + NADP+ + 2 Nitrate  (cytosol)
   Genes: hmpA

7. Nitrite reductase [NAD(P)H] small subunit (EC 1.7.1.4);Nitrite reductase [NAD(P)H] large subunit (EC 1.7.1.4)(BSU03300);Assimilatory nitrate reductase large subunit (EC:1.7.99.4)(BSU03310);Nitrite reductase [NAD(P)H] large subunit (EC 1.7.1.4)(BSU03320)
   5 H+ + 3 NADPH + Nitrite -> 2 H2O + 3 NADP+ + NH3  (cytosol)
   Genes: nasE and nasD and nasC and nasB

Genes: pxpB, yerD, hmpA, nasE, nasD, nasC, nasB